# Cardiolipin Biosynthesis CL(i-12:0/18:2(9Z,11Z)/a-21:0/a-15:0) (SMP0049196, PW050104)

Organism: Homo sapiens
Category: Disease

## Reactions and transport
1. NADH + Dihydroxyacetone phosphate + Hydrogen Ion => NAD + Glycerol 3-phosphate; catalysed by Glycerol-3-phosphate dehydrogenase [NAD(+)], cytoplasmic (GPD1)
2. Isododecanoyl-CoA + Glycerol 3-phosphate => Coenzyme A + LPA(i-12:0/0:0); catalysed by Glycerol-3-phosphate acyltransferase 1, mitochondrial (GPAM)
3. LPA(i-12:0/0:0) + (9Z,11Z)-Octadecadienoyl-CoA => Coenzyme A + PA(i-12:0/18:2(9Z,11Z)); catalysed by 1-acyl-sn-glycerol-3-phosphate acyltransferase epsilon (AGPAT5)
4. Cytidine triphosphate + PA(i-12:0/18:2(9Z,11Z)) => CDP-DG(i-12:0/18:2(9Z,11Z)) + Pyrophosphate; catalysed by Phosphatidate cytidylyltransferase 2 (CDS2); EC 2.7.7.41
5. CDP-DG(i-12:0/18:2(9Z,11Z)) + Glycerol 3-phosphate => Cytidine monophosphate + PGP(i-12:0/18:2(9Z,11Z)); catalysed by CDP-diacylglycerol--glycerol-3-phosphate 3-phosphatidyltransferase, mitochondrial (PGS1); EC 2.7.8.5
6. PGP(i-12:0/18:2(9Z,11Z)) + Water => PG(i-12:0/18:2(9Z,11Z)) + Phosphate; catalysed by Phosphatidylglycerophosphatase and protein-tyrosine phosphatase 1 (PTPMT1)
7. CDP-DG(a-21:0/a-15:0) + PG(i-12:0/18:2(9Z,11Z)) => Cytidine monophosphate + CL(i-12:0/18:2(9Z,11Z)/a-21:0/a-15:0); catalysed by Cardiolipin synthase (CRLS1)

## Linked pathways
Glycolysis via Dihydroxyacetone phosphate

## Proteins
Phosphatidate cytidylyltransferase 2 (CDS2, O95674); Cardiolipin synthase (CRLS1, Q9UJA2); CDP-diacylglycerol--glycerol-3-phosphate 3-phosphatidyltransferase, mitochondrial (PGS1, Q32NB8); Glycerol-3-phosphate acyltransferase 1, mitochondrial (GPAM, Q9HCL2); Glycerol-3-phosphate dehydrogenase [NAD(+)], cytoplasmic (GPD1, P21695); Phosphatidylglycerophosphatase and protein-tyrosine phosphatase 1 (PTPMT1, Q8WUK0); 1-acyl-sn-glycerol-3-phosphate acyltransferase epsilon (AGPAT5, Q9NUQ2)

## Metabolites
(9Z,11Z)-Octadecadienoyl-CoA; CDP-DG(a-21:0/a-15:0); CDP-DG(i-12:0/18:2(9Z,11Z)); CL(i-12:0/18:2(9Z,11Z)/a-21:0/a-15:0); Coenzyme A; Cytidine monophosphate; Cytidine triphosphate; Dihydroxyacetone phosphate; Glycerol 3-phosphate; Hydrogen Ion; Isododecanoyl-CoA; LPA(i-12:0/0:0); NAD; NADH; PA(i-12:0/18:2(9Z,11Z)); PG(i-12:0/18:2(9Z,11Z)); PGP(i-12:0/18:2(9Z,11Z)); Phosphate; Pyrophosphate; Water

## Summary
Cardiolipin (CL) is an important component of the inner mitochondrial membrane where it constitutes about 20% of the total lipid composition. It is essential for the optimal function of numerous enzymes that are involved in mitochondrial energy metabolism. (Wikipedia) Cardiolipin biosynthesis occurs mainly in the mitochondria, but there also exists an alternative synthesis route for CDP-diacylglycerol that takes place in the endoplasmic reticulum. This second route may supplement this pathway. All membrane-localized enzymes are coloured dark green in the image. First, dihydroxyacetone phosphate (or glycerone phosphate) from glycolysis is used by the cytosolic enzyme glycerol-3-phosphate dehydrogenase [NAD(+)] to synthesize sn-glycerol 3-phosphate. Second, the mitochondrial outer membrane enzyme glycerol-3-phosphate acyltransferase esterifies an acyl-group to the sn-1 position of sn-glycerol 3-phosphate to form 1-acyl-sn-glycerol 3-phosphate (lysophosphatidic acid or LPA). Third, the enzyme 1-acyl-sn-glycerol-3-phosphate acyltransferase converts LPA into phosphatidic acid (PA or 1,2-diacyl-sn-glycerol 3-phosphate) by esterifying an acyl-group to the sn-2 position of the glycerol backbone. PA is then transferred to the inner mitochondrial membrane to continue cardiolipin synthesis. Fourth, magnesium-dependent phosphatidate cytidylyltransferase catalyzes the conversion of PA into CDP-diacylglycerol. Fifth, CDP-diacylglycerol--glycerol-3-phosphate 3-phosphatidyltransferase synthesizes phosphatidylglycerophosphate (PGP). Sixth, phosphatidylglycerophosphatase and protein-tyrosine phosphatase dephosphorylates PGP to form phosphatidylglycerol (PG). Last, cardiolipin synthase catalyzes the synthesis of cardiolipin by transferring a phosphatidyl group from a second CDP-diacylglycerol to PG. It requires a divalent metal cation cofactor. Newly synthesized cardiolipins undergo remodeling, a process carried out by the enzyme tafazzin. A mutated tafazzin gene disrupts this post-synthetic remodeling and causes Barth syndrome (BTHS), an X-linked human disease (PMID: 16973164). BTHS patients seem to lack acyl specificity and consequently, many potential cardiolipin species can exist (PMID: 16226238).

## References
PMID 16678169, PMID 21173190, PMID 22409430, PMID 18238778, PMID 16460752, PMID 24549054, PMID 7772607, PMID 14702039, PMID 17974005